gapfilled_cpd11461_c0 (C-CoMP-STC/GEM-mit1002): Folate biosynthesis
Organism: an organism or community that the file does not name
17 reactions and 18 genes.
The model file names no subsystems; reactions are grouped by the subsystem or pathway that their identifiers have in BiGG, VMH, KEGG or MetaCyc, so a group may be only a fragment of its pathway.

1. 5,6,7,8-tetrahydrobiopterin:NAD+ oxidoreductase (rxn01313_c0), EC 1.5.1.34, 1.6.99.7
   NADH + H+ + Dihydrobiopterin ⇌ NAD + Tetrahydrobiopterin  (cytosol)
   Genes: 826

2. 5,6,7,8-tetrahydrobiopterin:NADP+ oxidoreductase (rxn01314_c0), EC 1.5.1.34
   NADPH + H+ + Dihydrobiopterin ⇌ NADP + Tetrahydrobiopterin  (cytosol)
   Genes: 826

3. chorismate:L-glutamine aminotransferase (rxn01257_c0), EC 2.6.1.85
   L-Glutamine + Chorismate ⇌ L-Glutamate + ADC  (cytosol)
   Genes: 1929 or 423

4. 7,8-dihydropteroate:L-glutamate ligase (ADP-forming) (rxn01603_c0), EC 6.3.2.12, 6.3.2.17
   ATP + L-Glutamate + Dihydropteroate → ADP + Phosphate + H+ + Dihydrofolate  (cytosol)
   Genes: 2442 and 2442

5. Tetrahydrofolate:L-glutamate gamma-ligase (ADP-forming) (rxn00689_c0), EC 6.3.2.17
   ATP + L-Glutamate + Tetrahydrofolate → ADP + Phosphate + H+ + THF-L-glutamate  (cytosol)
   Genes: 2442

6. 4-amino-4-deoxychorismate pyruvate-lyase (rxn03841_c0), EC 4.1.3.38
   ADC → Pyruvate + H+ + ABEE  (cytosol)
   Genes: 1667

7. 2-amino-4-hydroxy-6-hydroxymethyl-7,8-dihydropteridine-diphosphate:4-aminobenzoate 2-amino-4-hydroxydihydropteridine-6-methenyltransferase (rxn02201_c0), EC 2.5.1.15
   ABEE + 2-Amino-4-hydroxy-6-hydroxymethyl-7-8-dihydropteridinediphosphate → PPi + H+ + Dihydropteroate  (cytosol)
   Genes: 3572 or 721 or 1789

8. 2-amino-4-hydroxy-6-hydroxymethyl-7,8-dihydropteridine:4-aminobenzoate 2-amino-4-hydroxydihydropteridine-6-methenyltransferase (rxn02200_c0), EC 2.5.1.15
   ABEE + 6-hydroxymethyl dihydropterin ⇌ H2O + Dihydropteroate  (cytosol)
   Genes: 3572 or 721 or 1789

9. GTP 8,9-hydrolase (rxn00302_c0), EC 3.5.4.16
   H2O + GTP → Formamidopyrimidine nucleoside triphosphate  (cytosol)
   Genes: 3740 or 3636

10. formamidopyrimidine nucleoside triphosphate amidohydrolase (rxn03419_c0), EC 3.5.4.16
   H2O + Formamidopyrimidine nucleoside triphosphate ⇌ Formate + H+ + 2,5-Diaminopyrimidine nucleoside triphosphate  (cytosol)
   Genes: 3740 or 3636

11. 2,5-Diaminopyrimidine nucleoside triphosphate mutase (rxn03421_c0), EC 3.5.4.16
   2,5-Diaminopyrimidine nucleoside triphosphate ⇌ 2,5-Diamino-6-(5'-triphosphoryl-3',4'-trihydroxy-2'-oxopentyl)- amino-4-oxopyrimidine  (cytosol)
   Genes: 3740 or 3636

12. 2-Amino-4-hydroxy-6-(erythro-1,2,3-trihydroxypropyl) dihydropteridine triphosphate hydrolase (rxn03174_c0), EC 3.5.4.16
   2,5-Diamino-6-(5'-triphosphoryl-3',4'-trihydroxy-2'-oxopentyl)- amino-4-oxopyrimidine → H2O + 7,8-Dihydroneopterin 3'-triphosphate  (cytosol)
   Genes: 3740 or 1893 or 3636

13. Dihydroneopterin triphosphate pyrophosphatase (rxn03173_c0), EC 3.6.1.-, 3.6.1.67
   H2O + 7,8-Dihydroneopterin 3'-triphosphate → PPi + 2 H+ + Dihydroneopterin phosphate  (cytosol)
   Genes: 1290

14. 2-Amino-4-hydroxy-6-(erythro-1,2,3-trihydroxypropyl) dihydropteridine triphosphate phosphohydrolase (alkaline optimum) (rxn03167_c0), EC 3.1.3.1
   3 H2O + 7,8-Dihydroneopterin 3'-triphosphate → 3 Phosphate + 3 H+ + Dihydroneopterin  (cytosol)
   Genes: 2338 or 2948 or 2731 or 3489

15. 2-amino-4-hydroxy-6-(D-erythro-1,2,3-trihydroxypropyl)-7,8-dihydropteridine glycolaldehyde-lyase (rxn02504_c0), EC 4.1.2.25
   Dihydroneopterin ⇌ Glycolaldehyde + 6-hydroxymethyl dihydropterin  (cytosol)
   Genes: 720

16. ATP:2-amino-4-hydroxy-6-hydroxymethyl-7,8-dihydropteridine 6'-pyrophosphotransferase (rxn02503_c0), EC 2.7.6.3
   ATP + 6-hydroxymethyl dihydropterin → AMP + H+ + 2-Amino-4-hydroxy-6-hydroxymethyl-7-8-dihydropteridinediphosphate  (cytosol)
   Genes: 3572 or 721

17. 7-aminomethyl-7-carbaguanine:NADP+ oxidoreductase (rxn07436_c0), EC 1.7.1.13
   2 NADP + Base Q ⇌ 2 NADPH + 3 H+ + 7-Cyano-7-deazaguanine  (cytosol)
   Genes: 963

Genes: 3572, 721, 1789, 720, 1290, 3740, 1893, 3636, 2338, 2948, 2731, 3489, 826, 1667, 1929, 423, 2442, 963